Salmonella_KBase_DEMETER (hzauzqy/Exogenous-Nutrients): genome-scale metabolic model of an organism or community that the file does not name
File Salmonella_KBase_DEMETER.xml in the GitHub repository hzauzqy/Exogenous-Nutrients.

The model has 1687 reactions, 1429 metabolites and 1164 genes. Metabolites by compartment: cytosol 1116, extracellular space 161, periplasm 152.

Subsystems (reactions, genes):
- Transport, extracellular: 178, 241
- Exchange/demand reaction: 171, 106
- Glycerophospholipid metabolism: 159, 24
- Transport, periplasmatic: 150, 0
- Fatty acid synthesis: 101, 13
- Nucleotide interconversion: 88, 57
- Cell wall biosynthesis: 47, 38
- Glycolysis/gluconeogenesis: 38, 46
- Arginine and proline metabolism: 31, 28
- Lipopolysaccharide biosynthesis: 30, 26
- Pentose phosphate pathway: 27, 29
- Pyruvate metabolism: 27, 47
- Fatty acid oxidation: 25, 12
- Methionine and cysteine metabolism: 25, 31
- Pentose and glucuronate interconversions: 23, 25
- NAD metabolism: 23, 26
- Ubiquinone and other terpenoid-quinone biosynthesis: 22, 16
- Folate metabolism: 22, 17
- Glycine, serine, alanine, and threonine metabolism: 22, 29
- Pyrimidine synthesis: 22, 10
- Starch and sucrose metabolism: 21, 15
- Reactions with no subsystem: 21, 78
- Citric acid cycle: 19, 28
- Valine, leucine, and isoleucine metabolism: 19, 21
- Peptide metabolism: 18, 7
- Aminosugar metabolism: 16, 17
- Vitamin B12 metabolism: 15, 8
- Purine synthesis: 15, 13
- Histidine metabolism: 15, 15
- Fructose and mannose metabolism: 15, 15
- Pyrimidine catabolism: 14, 15
- Vitamin B6 metabolism: 14, 13
- Terpenoid backbone biosynthesis: 14, 9
- Tyrosine metabolism: 13, 15
- Propanoate metabolism: 12, 15
- CoA synthesis: 12, 10
- Vitamin B2 metabolism: 12, 17
- Purine catabolism: 11, 13
- Alanine and aspartate metabolism: 11, 18
- Phenylalanine metabolism: 11, 19
- Lysine metabolism: 11, 10
- Glutamate metabolism: 10, 14
- Tryptophan metabolism: 9, 8
- Heme synthesis: 9, 8
- Glutathione metabolism: 8, 12
- Biotin metabolism: 8, 8
- Thiamine metabolism: 8, 7
- Glyoxylate and dicarboxylate metabolism: 8, 15
- Galactose metabolism: 8, 8
- Ascorbate and aldarate metabolism: 7, 5
- Urea cycle: 7, 8
- Sulfur metabolism: 6, 8
- Nucleotide salvage pathway: 4, 4
- Others: 4, 4
- Cholesterol metabolism: 4, 3
- Unassigned: 4, 4
- Butanoate metabolism: 3, 5
- Oxidative phosphorylation: 3, 3
- Methane metabolism: 3, 2
- Tetrahydrobiopterin metabolism: 3, 2
- Nucleotide sugar metabolism: 3, 3
- Plant polysaccharide degradation: 3, 1
- Nitrogen metabolism: 3, 2
- Inositol phosphate metabolism: 3, 1
- ROS detoxification: 3, 6
- Beta-alanine metabolism: 2, 2
- Biosynthesis of siderophore group nonribosomal peptides: 2, 2
- G: 2, 1
- Histone phosphorylation: 2, 11
- Selenoamino acid metabolism: 2, 2
- Aminobenzoate degradation: 1, 1
- Benzoate degradation: 1, 1
- Miscellaneous: 1, 2
- Inorganic ion metabolism: 1, 1
- Squalene and cholesterol synthesis: 1, 1
- Lipoate metabolism: 1, 1